Model Exported from COBRA Toolbox (emilpaulitz/PCM): MetaCyc:adenosine ribonucleotides de novo biosynthesis
Organism: an organism or community that the file does not name
3 reactions.

1. IMP_L-Aspartate ligase (IMPAL_h), EC 6.3.4.4
   Guanosine triphosphate + Aspartate + Inosine 5-Monophosphate -> Orthophosphate + Guanosine diphosphate + 2 H+, proton + adenylo-succinate  (chloroplast)

2. N6-(1,2-dicarboxyethyl)AMP AMP-lyase (fumarate-forming) (R01083), EC 4.3.2.2
   adenylo-succinate -> Adenosine 5-monophosphate + Fumarate  (chloroplast)

3. ATP:AMP phosphotransferase (R00127), EC 2.7.4.3
   Adenosine 5-triphosphate + Adenosine 5-monophosphate <-> 2 Adenosine 5-diphosphate  (chloroplast)